AAA027L06 (celawson87/reverseEcology): Alanine, aspartate and glutamate metabolism
Organism: an organism or community that the file does not name
12 reactions and 14 genes.
The model file names no subsystems; reactions are grouped by the subsystem or pathway that their identifiers have in BiGG, VMH, KEGG or MetaCyc, so a group may be only a fragment of its pathway.

reaction | equation | compartment | EC | gene rule | PMID
rxn00503_c: L-1-Pyrroline-5-carboxylate:NAD+ oxidoreductase | 2 H2O + NAD + 1-Pyrroline-5-carboxylate ⇌ NADH + L-Glutamate + H+ | cytosol | 1.5.1.12 | AAA027L06_CDS_1119 | -
rxn00187_c: L-Glutamate:ammonia ligase (ADP-forming) | ATP + NH3 + L-Glutamate → ADP + Phosphate + L-Glutamine + H+ | cytosol | 6.3.1.2 | AAA027L06_CDS_998 or AAA027L06_CDS_495 | -
rxn00555_c: L-Glutamine:D-fructose-6-phosphate aminotransferase (hexose | L-Glutamine + D-fructose-6-phosphate ⇌ L-Glutamate + D-Glucosamine phosphate | cytosol | 2.6.1.16 | AAA027L06_CDS_528 | -
rxn00260_c: L-Aspartate:2-oxoglutarate aminotransferase | 2-Oxoglutarate + L-Aspartate ⇌ L-Glutamate + Oxaloacetate | cytosol | 2.6.1.1 | AAA027L06_CDS_784 or AAA027L06_CDS_889 | -
rxn00085_c: L-Glutamate:NADP+ oxidoreductase (transaminating) | NADP + 2 L-Glutamate ⇌ NADPH + 2-Oxoglutarate + L-Glutamine + H+ | cytosol | 1.4.1.13 | AAA027L06_CDS_712 and AAA027L06_CDS_713 | -
rxn00184_c: L-Glutamate:NADP+ oxidoreductase (deaminating) | H2O + NADP + L-Glutamate ⇌ NADPH + NH3 + 2-Oxoglutarate + H+ | cytosol | 1.4.1.3, 1.4.1.4 | AAA027L06_CDS_242 | -
rxn01204_c: 4-Aminobutanoate:2-oxoglutarate aminotransferase | 2-Oxoglutarate + GABA ⇌ L-Glutamate + 4-Oxobutanoate | cytosol | 2.6.1.19 | AAA027L06_CDS_354 | -
rxn00182_c: L-Glutamate:NAD+ oxidoreductase (deaminating) | H2O + NAD + L-Glutamate ⇌ NADH + NH3 + 2-Oxoglutarate + H+ | cytosol | 1.4.1.2, 1.4.1.3, 1.4.1.4 | AAA027L06_CDS_242 | -
rxn00262_c: L-Aspartic acid:oxygen oxidoreductase (deaminating) | H2O + O2 + L-Aspartate → NH3 + H2O2 + Oxaloacetate | cytosol | 1.4.3.16, 1.4.3.2 | AAA027L06_CDS_156 | -
rxn01434_c: L-Citrulline:L-aspartate ligase (AMP-forming) | ATP + L-Aspartate + Citrulline ⇌ PPi + AMP + L-Argininosuccinate | cytosol | 6.3.4.5 | AAA027L06_CDS_945 | -
rxn00802_c: N-(L-Argininosuccinate) arginie-lyase | L-Argininosuccinate ⇌ L-Arginine + Fumarate | cytosol | 4.3.2.1 | AAA027L06_CDS_290 | -
rxn00278_c: L-Alanine:NAD+ oxidoreductase (deaminating) | H2O + NAD + L-Alanine ⇌ NADH + NH3 + Pyruvate + H+ | cytosol | 1.4.1.1 | AAA027L06_CDS_656 | -